Pyrimidine metabolism - Campylobacter jejuni 4031
KEGG pathway cjx00240
Organism: Campylobacter jejuni 4031 (Prokaryotes > Bacteria > Campylobacterota > Campylobacter)
The steps and any description are KEGG's general ones. This genome's genes are matched to them by orthology.
Only part of this genome's gene assignments is listed here.
Class: Metabolism > Nucleotide metabolism

Pyrimidine ribonucleotide biosynthesis, UMP => UDP/UTP,CDP/CTP (module M00052, complete in this genome):
Step 1: UMP <=> UDP. ATP + UMP <=> ADP + UDP (R00158, EC 2.7.4.22). Catalysed by uridylate kinase: BN867_12680.
Step 2: UDP <=> UTP. ATP + UDP <=> ADP + UTP (R00156, EC 2.7.4.6). Catalysed by nucleoside-diphosphate kinase: BN867_03070.
Step 3: UTP => CTP. ATP + UTP + Ammonia <=> ADP + Orthophosphate + CTP (R00571, EC 6.3.4.2). Catalysed by CTP synthase: BN867_00260. Alternatively: ATP + UTP + L-Glutamine + H2O <=> ADP + Orthophosphate + CTP + L-Glutamate (R00573, EC 6.3.4.2). Catalysed by CTP synthase: BN867_00260.
Step 4: CTP <=> CDP. ATP + CDP <=> ADP + CTP (R00570, EC 2.7.4.6). Catalysed by nucleoside-diphosphate kinase: BN867_03070.

Deoxyribonucleotide biosynthesis, ADP/GDP/CDP/UDP => dATP/dGTP/dCTP/dUTP (module M00053, complete in this genome):
Step 1: ADP => dADP. dADP + Thioredoxin disulfide + H2O <=> Thioredoxin + ADP (R02017, EC 1.17.4.1). Catalysed by ribonucleoside-diphosphate reductase alpha chain: BN867_00230; ribonucleoside-diphosphate reductase beta chain: BN867_02060.
Step 2: dADP => dATP. ATP + dADP <=> ADP + dATP (R01137, EC 2.7.4.6). Catalysed by nucleoside-diphosphate kinase: BN867_03070.
Step 3: New starting compound: GDP => dGDP. dGDP + Thioredoxin disulfide + H2O <=> GDP + Thioredoxin (R02019, EC 1.17.4.1). Catalysed by ribonucleoside-diphosphate reductase alpha chain: BN867_00230; ribonucleoside-diphosphate reductase beta chain: BN867_02060.
Step 4: dGDP => dGTP. ATP + dGDP <=> ADP + dGTP (R01857, EC 2.7.4.6). Catalysed by nucleoside-diphosphate kinase: BN867_03070.
Step 5: New starting compound: CDP => dCDP. dCDP + Thioredoxin disulfide + H2O <=> Thioredoxin + CDP (R02024, EC 1.17.4.1). Catalysed by ribonucleoside-diphosphate reductase alpha chain: BN867_00230; ribonucleoside-diphosphate reductase beta chain: BN867_02060.
Step 6: dCDP <=> dCTP. ATP + dCDP <=> ADP + dCTP (R02326, EC 2.7.4.6). Catalysed by nucleoside-diphosphate kinase: BN867_03070.
Step 7: New starting compound: UDP => dUDP. dUDP + Thioredoxin disulfide + H2O <=> Thioredoxin + UDP (R02018, EC 1.17.4.1). Catalysed by ribonucleoside-diphosphate reductase alpha chain: BN867_00230; ribonucleoside-diphosphate reductase beta chain: BN867_02060.
Step 8: dUDP <=> dUTP. ATP + dUDP <=> ADP + dUTP (R02331, EC 2.7.4.6). Catalysed by nucleoside-diphosphate kinase: BN867_03070.

De novo pyrimidine biosynthesis, glutamine (+ PRPP) => UMP (module M00051, partly present):
Step 1: L-Glutamine => Carbamoyl phosphate. 2 ATP + L-Glutamine + HCO3- + H2O <=> 2 ADP + Orthophosphate + L-Glutamate + Carbamoyl phosphate (R00575, EC 6.3.5.5). Catalysed by carbamoyl-phosphate synthase large subunit: BN867_02560; carbamoyl-phosphate synthase small subunit: BN867_14640.
Step 2: Carbamoyl phosphate => N-Carbamoyl-L-aspartate. Carbamoyl phosphate + L-Aspartate <=> Orthophosphate + N-Carbamoyl-L-aspartate (R01397, EC 2.1.3.2). Catalysed by aspartate carbamoyltransferase catalytic subunit: BN867_10900.
Step 3: N-Carbamoyl-L-aspartate <=> (S)-Dihydroorotate. (S)-Dihydroorotate + H2O <=> N-Carbamoyl-L-aspartate (R01993, EC 3.5.2.3). Catalysed by dihydroorotase: BN867_02340, BN867_11900.
Step 4: (S)-Dihydroorotate <=> Orotate. (S)-Dihydroorotate + Quinone <=> Orotate + Hydroquinone (R01868, EC 1.3.5.2). Catalysed by dihydroorotate dehydrogenase: BN867_08050.
Step 5: Orotate + 5-Phospho-alpha-D-ribose 1-diphosphate <=> Orotidine 5'-phosphate. Orotidine 5'-phosphate + Diphosphate <=> Orotate + 5-Phospho-alpha-D-ribose 1-diphosphate (R01870, EC 2.4.2.10). Catalysed by orotate phosphoribosyltransferase: BN867_02080.
Step 6: Orotidine 5'-phosphate => UMP. Orotidine 5'-phosphate <=> UMP + CO2 (R00965, EC 4.1.1.23). Catalysed by orotidine-5'-phosphate decarboxylase: BN867_03540.

Pyrimidine deoxyribonucleotide biosynthesis, UDP => dTTP (module M00938, partly present):
Step 1: UDP => dUDP. Reaction R02018 (BN867_00230, BN867_02060), as in step 7 of module M00053.
Step 2: dUDP <=> dUTP. Reaction R02331 (BN867_03070), as in step 8 of module M00053.
Step 3: dUTP => dUMP. Reaction R02100.
Step 4: dUMP => dTMP. 5,10-Methylenetetrahydrofolate + dUMP + NADPH + H+ <=> Tetrahydrofolate + dTMP + NADP+ (R06613, EC 2.1.1.148). Catalysed by thymidylate synthase (FAD): BN867_00250.
Step 5: dTMP => dTDP. ATP + dTMP <=> ADP + dTDP (R02094, EC 2.7.4.9). Catalysed by dTMP kinase: BN867_07670.
Step 6: dTDP <=> dTTP. ATP + dTDP <=> ADP + dTTP (R02093, EC 2.7.4.6). Catalysed by nucleoside-diphosphate kinase: BN867_03070.

Further reactions:
* 3-Oxopropanoate => 3-Hydroxypropanoate. 3-Hydroxypropanoate + NADP+ <=> 3-Oxopropanoate + NADPH + H+ (R09289, EC 1.1.1.-). Catalysed by 3-hydroxy acid dehydrogenase / malonic semialdehyde reductase: BN867_08300.
* Uracil => UMP. UMP + Diphosphate <=> Uracil + 5-Phospho-alpha-D-ribose 1-diphosphate (R00966, EC 2.4.2.9). Catalysed by uracil phosphoribosyltransferase: BN867_12790.
* UMP => Uridine. UMP + H2O <=> Uridine + Orthophosphate (R00963, EC 3.1.3.5). Catalysed by 5'/3'-nucleotidase: BN867_02680.
* dUMP => dUDP. ATP + dUMP <=> ADP + dUDP (R02098, EC 2.7.4.9). Catalysed by dTMP kinase: BN867_07670.
* dUMP => Deoxyuridine. dUMP + H2O <=> Deoxyuridine + Orthophosphate (R02102, EC 3.1.3.5). Catalysed by 5'/3'-nucleotidase: BN867_02680.
* dTMP => Thymidine. dTMP + H2O <=> Thymidine + Orthophosphate (R01569, EC 3.1.3.5). Catalysed by 5'/3'-nucleotidase: BN867_02680.
* CMP => Cytidine. CMP + H2O <=> Cytidine + Orthophosphate (R00511, EC 3.1.3.5). Catalysed by 5'/3'-nucleotidase: BN867_02680.
* dCMP => Deoxycytidine. dCMP + H2O <=> Deoxycytidine + Orthophosphate (R01664, EC 3.1.3.5). Catalysed by 5'/3'-nucleotidase: BN867_02680.
* 2'-Deoxy-5-hydroxymethylcytidine-5'-diphosphate => 2'-Deoxy-5-hydroxymethylcytidine-5'-triphosphate. 2'-Deoxy-5-hydroxymethylcytidine-5'-diphosphate + ATP <=> 2'-Deoxy-5-hydroxymethylcytidine-5'-triphosphate + ADP (R00139, EC 2.7.4.6). Catalysed by nucleoside-diphosphate kinase: BN867_03070.
* dCTP => dUTP. dCTP + H2O <=> dUTP + Ammonia (R02325, EC 3.5.4.13). Catalysed by dCTP deaminase: BN867_12850.
* 3'-UMP => Uridine. 3'-UMP + H2O <=> Uridine + Orthophosphate (R01877, EC 3.1.3.6). Catalysed by 5'/3'-nucleotidase: BN867_02680.
* 3'-CMP => Cytidine. 3'-CMP + H2O <=> Cytidine + Orthophosphate (R02370, EC 3.1.3.6). Catalysed by 5'/3'-nucleotidase: BN867_02680.

Modules complete in this genome:
* Pyrimidine ribonucleotide biosynthesis, UMP => UDP/UTP,CDP/CTP (M00052)
* Deoxyribonucleotide biosynthesis, ADP/GDP/CDP/UDP => dATP/dGTP/dCTP/dUTP (M00053)
